One subsystem of AGORA2 Salmonella enterica subsp enterica serovar Montevideo str SARB31, a genome-scale metabolic model of Salmonella enterica subsp enterica serovar Montevideo str SARB31, version 2.01: 6 reactions and 16 genes.

1. Oxaloacetate Decarboxylase, EC 1.1.1.38, 1.1.1.40, 4.1.1.-, 4.1.1.3
   H+ + Oxaloacetate => CO2 + Pyruvate  (cytosol)
   Genes: (SEEM031_RS39355 or SEEM031_RS43005) or (SEEM031_RS43010 or SEEM031_RS39350)

2. Propanoate:CoA ligase (AMP-forming) irreversible
   ATP + H+ + Propionate => Propinol adenylate + Diphosphate  (cytosol)
   Genes: SEEM031_RS32575 or WP_000083873.1

3. Propinol Adenylate:Coa Ligase (AMP-Forming) Ec:6.2.1.17 Ec:6.2.1.1
   Propinol adenylate + CoA <=> AMP + H+ + Propanoyl-CoA  (cytosol)
   Genes: SEEM031_RS32575 or WP_000083873.1

4. ATP:(R)-Glycerate 3-Phosphotransferase Ec:2.7.1.31
   ATP + D-glycerate => 3-Phospho-D-glycerate + ADP + H+  (cytosol)
   Genes: (WP_000706486.1 or SEEM031_RS43545 or WP_001543411.1 or WP_000706331.1 or SEEM031_RS33145 or SEEM031_RS24750) or (SEEM031_RS36375 or SEEM031_RS33420 or WP_000789740.1)

5. Isocitrate:NADP+ Oxidoreductase (Decarboxylating) Ec:1.1.1.42
   Isocitrate + NADP+ <=> oxalatosuccinate(3-) + H+ + NADPH  (cytosol)
   Genes: SEEM031_RS35370

6. Oxalosuccinate:NADP+ Oxidoreductase (Decarboxylating) Ec:1.1.1.42
   oxalatosuccinate(3-) + H+ => 2-Oxoglutarate + CO2  (cytosol)
   Genes: SEEM031_RS35370

Genes: SEEM031_RS39355, SEEM031_RS43005, SEEM031_RS43010, SEEM031_RS39350, SEEM031_RS35370, SEEM031_RS32575, WP_000083873.1, WP_000706486.1, SEEM031_RS43545, WP_001543411.1, WP_000706331.1, SEEM031_RS33145, SEEM031_RS24750, SEEM031_RS36375, SEEM031_RS33420, WP_000789740.1

Subsystem: Unassigned